Path2Models BMID000000140351: Tropane, piperidine and pyridine alkaloid biosynthesis
Organism: Rhodothermus marinus (strain ATCC 43812 / DSM 4252 / R-10)
4 reactions and 3 genes.
The model assigns no subsystems; reactions are grouped by the KEGG pathway of their KEGG reaction, so a group may be only a fragment of its pathway. Arrows are two-way because the pipeline did not curate directions.

1. L-Phenylalanine:2-oxoglutarate aminotransferase (MNXR32168_i), EC 2.6.1.1, 2.6.1.24, 2.6.1.42, 2.6.1.5, 2.6.1.57, 2.6.1.58, 2.6.1.60, 2.6.1.7, 2.6.1.9
   2-oxoglutarate + L-phenylalanine ⇌ keto-phenylpyruvate + L-glutamate  (intracellular)
   Genes: Rmar_0667 or Rmar_0257
   KEGG R00694

2. L-phenylalanine:pyruvate aminotransferase (MNXR8072_i), EC 2.6.1.58
   pyruvate + L-phenylalanine ⇌ keto-phenylpyruvate + L-alanine zwitterion  (intracellular)
   Genes: Rmar_0257 or Rmar_0667
   KEGG R00692

3. L-Lysine:NAD+ 6-oxidoreductase (deaminating) (MNXR7284_i), EC 1.4.1.18
   H2O + L-lysinium(1+) + NAD(+) ⇌ H(+) + NADH(2-) + NH4(+) + allysine zwitterion  (intracellular)
   Genes: Rmar_2194
   KEGG R00446

4. (S)-2-Amino-6-oxohexanoate hydro-lyase (spontaneous) (MNXR317_i), EC 1.4.1.18
   H(+) + H2O + L-1-piperideine-6-carboxylate ⇌ allysine zwitterion  (intracellular)
   KEGG R02317